Lactobacillus reuteri strain 107e (Tjmoutinho/Lactobacillus), a genome-scale metabolic model of Limosilactobacillus reuteri: subsystems with one or two reactions
The model file names no subsystems; reactions are grouped by the subsystem or pathway that their identifiers have in BiGG, VMH, KEGG or MetaCyc, so a group may be only a fragment of its pathway.

1. beta-D-Galactosyl-1,4-beta-D-glucosylceramide galactohydrolase, EC 3.2.1.23
   H2O + LacCer ⇌ Galactose + Glucocerebroside  (cytosol)
   Genes: 1598_._336_._peg_._1490
2. beta-D-Galactosyl-1,4-beta-D-glucosylceramide galactohydrolase, EC 3.2.1.23
   H2O + LacCer ⇌ beta D-Galactose + Glucocerebroside  (cytosol)
   Genes: 1598_._336_._peg_._1490
Subsystem: Sphingolipid metabolism

1. Isochorismate pyruvate-hydrolase, EC 3.3.2.1
   H2O + Isochorismate → Pyruvate + 2,3-Dihydroxy-2,3-dihydrobenzoate  (cytosol)
   Genes: 1598_._336_._peg_._516
Subsystem: Biosynthesis of siderophore group nonribosomal peptides

1. (S)-3-Hydroxybutanoyl-CoA:NADP+ oxidoreductase, EC 1.1.1.157
   NADP + (S)-3-Hydroxybutyryl-CoA ⇌ NADPH + H+ + Acetoacetyl-CoA  (cytosol)
   Genes: 1598_._336_._peg_._623 or 1598_._336_._peg_._623
2. 4-Carboxymuconolactone carboxy-lyase, EC 4.1.1.44
   H+ + 4-Carboxymuconolactone → CO2 + 3-oxoadipate-enol-lactone  (cytosol)
   Genes: 1598_._336_._peg_._263
Subsystem: Benzoate degradation

1. trans-2-Methyl-5-isopropylhexa-2,5-dienal dehydrogenase, EC 1.2.1.-
   H2O + NAD + trans-2-Methyl-5-isopropylhexa-2,5-dienal ⇌ NADH + 2 H+ + trans-2-Methyl-5-isopropylhexa-2,5-dienoic acid  (cytosol)
   Genes: 1598_._336_._peg_._1626
2. cis-2-Methyl-5-isopropylhexa-2,5-dienal dehydrogenase, EC 1.2.1.-
   H2O + NAD + cis-2-Methyl-5-isopropylhexa-2,5-dienal ⇌ NADH + 2 H+ + cis-2-Methyl-5-isopropylhexa-2,5-dienoic acid  (cytosol)
   Genes: 1598_._336_._peg_._1626
Subsystem: Limonene and pinene degradation

1. S-ribosylhomocysteine lyase, EC 4.4.1.21
   S-Ribosylhomocysteine → Homocysteine + 4-5-dihydroxy-2-3-pentanedione  (cytosol)
   Genes: 1598_._336_._peg_._728
Subsystem: S-adenosyl-L-methionine cycle I

1. diphosphate phosphohydrolase, EC 3.6.1.1
   H2O + PPi → 2 Phosphate + H+  (cytosol)
   Genes: 1598_._336_._peg_._358
Subsystem: (aminomethyl)phosphonate degradation

1. CTP:ethanolamine-phosphate cytidylyltransferase, EC 2.7.7.14
   CTP + Ciliatine ⇌ PPi + H+ + CMPciliatine  (cytosol)
   Genes: 1598_._336_._peg_._2320
Subsystem: Phosphonate and phosphinate metabolism

1. galactarate hydro-lyase (5-dehydro-4-deoxy-D-glucarate-forming), EC 4.2.1.42
   D-Mucic acid → H2O + 5-Dehydro-4-deoxy-D-glucarate  (cytosol)
   Genes: 1598_._336_._peg_._1405
2. rxn07493, EC 2.7.7.-, 2.7.7.69
   Phosphate + H+ + GDP-L-galactose ⇌ GDP + L-Galactose 1-phosphate  (cytosol)
   Genes: 1598_._336_._peg_._340
Subsystem: Ascorbate and aldarate metabolism

1. ATP:acetate phosphotransferase, EC 2.7.2.1, 2.7.2.15
   ATP + Acetate ⇌ ADP + Acetylphosphate  (cytosol)
   Genes: 1598_._336_._peg_._1129
2. acetyl-CoA:phosphate acetyltransferase, EC 2.3.1.8
   Phosphate + Acetyl-CoA ⇌ CoA + Acetylphosphate  (cytosol)
   Genes: 1598_._336_._peg_._995
Subsystem: Taurine and hypotaurine metabolism

1. 1D-myo-Inositol 1-phosphate phosphohydrolase, EC 3.1.3.25
   H2O + Inositol 1-phosphate → Phosphate + L-Inositol  (cytosol)
   Genes: 1598_._336_._peg_._1641
2. 1D-myo-Inositol 4-phosphate phosphohydrolase, EC 3.1.3.25
   H2O + Inositol 4-phosphate → Phosphate + L-Inositol  (cytosol)
   Genes: 1598_._336_._peg_._1641
Subsystem: Inositol phosphate metabolism

1. N-(D-1-carboxyethyl)-beta-alanine:NAD+ oxidoreductase (beta-alanine-forming), EC 1.5.1.26
   H2O + NAD + beta-Alanopine ⇌ NADH + Pyruvate + H+ + beta-Alanine  (cytosol)
   Genes: 1598_._336_._peg_._343
Subsystem: pyruvate fermentation to opines

1. L-Citrulline N5-carbamoyldihydrolase, EC 3.5.1.20
   H2O + 2 H+ + Citrulline ⇌ CO2 + NH3 + Ornithine  (cytosol)
   Genes: 1598_._336_._peg_._1858
Subsystem: L-proline biosynthesis II (from arginine)

1. UDP-N-acetyl-D-mannosamine:N-acetyl-beta-D-glucosaminyldiphosphoundecaprenol beta-1,4-N-acetylmannosaminyltransferase, EC 2.4.1.187
   UDP-N-acetyl-D-mannosamine + Undecaprenyl diphospho N-acetyl-glucosamine ⇌ UDP + N-Acetyl-beta-D-mannosaminyl-1,4-N-acetyl-D- glucosaminyldiphosphoundecaprenol  (cytosol)
   Genes: 1598_._336_._peg_._571
Subsystem: poly(ribitol phosphate) wall teichoic acid biosynthesis I (B. subtilis)

1. rxn07312, EC 2.1.1.41
   S-Adenosyl-L-methionine + Cycloartenol ⇌ S-Adenosyl-homocysteine + H+ + 24-Methylenecycloartanol  (cytosol)
   Genes: 1598_._336_._peg_._342
2. S-Adenosyl-L-methionine:zymosterol C-methyltransferase, EC 2.1.1.41
   S-Adenosyl-L-methionine + Zymosterol ⇌ S-Adenosyl-homocysteine + H+ + Fecosterol  (cytosol)
   Genes: 1598_._336_._peg_._342
Subsystem: Steroid biosynthesis

1. sucrose:sucrose 1'-beta-D-fructosyltransferase, EC 2.4.1.99
   2 Sucrose ⇌ D-Glucose + 1F-beta-D-Fructosylsucrose  (cytosol)
   Genes: 1598_._336_._peg_._1947
Subsystem: fructan biosynthesis

1. glycerol transport in/out via diffusion reversible
   Glycerol [cytosol] ⇌ Glycerol [extracellular]
   Genes: 1598_._336_._peg_._1196
Subsystem: glycerol degradation I

1. ATP:3'-dephospho-CoA 5-triphosphoribosyltransferase, EC 2.4.2.52, 2.7.8.25
   ATP + Dephospho-CoA ⇌ Adenine + 2'-(5''-triphosphoribosyl)-3'-dephospho-CoA  (cytosol)
   Genes: 1598_._336_._peg_._810
Subsystem: citrate lyase activation

1. rxn03762, EC 2.5.1.66
   L-Arginine + Glyceraldehyde3-phosphate ⇌ Phosphate + H+ + L-N2-(2-Carboxyethyl)arginine  (cytosol)
   Genes: 1598_._336_._peg_._556 or 1598_._336_._peg_._824
Subsystem: Clavulanic acid biosynthesis

1. Sedoheptulose 1,7-bisphosphate D-glyceraldehyde-3-phosphate-lyase, EC 4.1.2.-, 4.1.2.13
   Sedoheptulose 1,7-bisphosphate ⇌ Glycerone-phosphate + D-Erythrose4-phosphate  (cytosol)
   Genes: 1598_._336_._peg_._549
2. D-fructose-6-phosphate D-erythrose-4-phosphate-lyase (adding phosphate; acetyl-phosphate-forming), EC 4.1.2.22
   Phosphate + D-fructose-6-phosphate → H2O + Acetylphosphate + D-Erythrose4-phosphate  (cytosol)
   Genes: 1598_._336_._peg_._1203
Subsystem: Carbon fixation in photosynthetic organisms

1. Acylamide aminohydrolase, EC 3.5.1.4
   H2O + Benzamide → NH3 + Benzoate  (cytosol)
   Genes: 1598_._336_._peg_._700
Subsystem: Aminobenzoate degradation

1. (S)-3-Hydroxybutanoyl-CoA:NADP+ oxidoreductase, EC 1.1.1.157, 1.1.1.36
   NADP + 3-Hydroxybutanoyl-CoA ⇌ NADPH + 2 H+ + Acetoacetyl-CoA  (cytosol)
   Genes: 1598_._336_._peg_._623
Subsystem: acetyl-CoA fermentation to butanoate II

1. acetyl-CoA:acetoacetyl-CoA C-acetyltransferase (thioester-hydrolysing, carboxymethyl-forming), EC 2.3.3.10, 4.1.3.5
   H2O + Acetyl-CoA + Acetoacetyl-CoA → CoA + H+ + HMG-CoA  (cytosol)
   Genes: 1598_._336_._peg_._1671
Subsystem: Synthesis and degradation of ketone bodies

1. D-glucose transport in via proton symport
   D-Glucose [extracellular] + H+ [extracellular] ⇌ D-Glucose [cytosol] + H+ [cytosol]
   Genes: 1598_._336_._peg_._987
Subsystem: 1,3-propanediol biosynthesis (engineered)

1. rxn07261, EC 2.7.8.1
   CMP + 2 H+ + Plasmenylethanolamine ⇌ CDPethanolamine + 1-Alkenyl-2-acylglycerol  (cytosol)
   Genes: 1598_._336_._peg_._1596
2. CDPethanolamine:1-alkyl-2-acylglycerol ethanolaminephosphotransferase, EC 2.7.8.1
   CDPethanolamine + 1-Alkyl-2-acylglycerol ⇌ CMP + 2 H+ + 1-Alkyl-2-acylglycerophosphoethanolamine  (cytosol)
   Genes: 1598_._336_._peg_._1596
Subsystem: Ether lipid metabolism

1. ATP:lipoate adenylyltransferase, EC 2.7.7.63
   ATP + Lipoate ⇌ PPi + Lipoyl-AMP  (cytosol)
   Genes: 1598_._336_._peg_._1210
Subsystem: Lipoic acid metabolism

1. UDP galactose:undecaprenyl-phosphate galactose phosphotransferase, EC 2.7.8.6
   UDP-galactose + Undecaprenylphosphate ⇌ UMP + alpha-D-Galactosyl-diphosphoundecaprenol  (cytosol)
   Genes: 1598_._336_._peg_._1085 or 1598_._336_._peg_._55
Subsystem: succinoglycan biosynthesis

1. GTP 7,8-8,9-dihydrolase, EC 3.5.4.16
   H2O + GTP → Formate + H+ + 7,8-Dihydroneopterin 3'-triphosphate  (cytosol)
   Genes: 1598_._336_._peg_._856
2. 1,4-dihydroxy-2-naphthoate octaprenyltransferase, EC 2.5.1.74
   1-4-Dihydroxy-2-naphthoate + Farnesylfarnesylgeraniol → CO2 + PPi + 2-Demethylmenaquinol 8  (cytosol)
Subsystem: superpathway of chorismate metabolism

1. rxn03921, EC 1.2.1.-
   H2O + NAD + 1-Hydroxy-2-naphthaldehyde ⇌ NADH + 2 H+ + 1-Hydroxy-2-naphthoate  (cytosol)
   Genes: 1598_._336_._peg_._1626
2. 2-formylbenzoate:NAD+ oxidoreductase, EC 1.2.1.78
   H2O + NAD + o-Formylbenzoic acid ⇌ NADH + 2 H+ + Phthalate  (cytosol)
   Genes: 1598_._336_._peg_._1626
Subsystem: Polycyclic aromatic hydrocarbon degradation

1. 6-Amino-2-oxohexanoate cyclation
   2-Oxo-6-aminocaproate → H2O + H+ + delta1-Piperideine-2-carboxylate  (cytosol)
2. N2-(D-1-carboxylethyl)-L-lysine:NADP+ oxidoreductase (L-lysine-forming), EC 1.5.1.16
   H2O + NADP + Lysopine ⇌ NADPH + Pyruvate + L-Lysine + H+  (cytosol)
   Genes: 1598_._336_._peg_._2143 or 1598_._336_._peg_._697
Subsystem: Lysine degradation

1. trans-3-Chloro-2-propene-1-ol:NAD+ oxidoreductase, EC 1.1.1.1
   NAD + trans-3-Chloro-2-propene-1-ol ⇌ NADH + H+ + 3-Chloroallyl aldehyde  (cytosol)
   Genes: 1598_._336_._peg_._421 or 1598_._336_._peg_._468 or 1598_._336_._peg_._675 or 1598_._336_._peg_._725
2. cis-3-Chloro-2-propene-1-ol:NAD+ oxidoreductase, EC 1.1.1.1
   NAD + cis-3-Chloro-2-propene-1-ol ⇌ NADH + H+ + cis-3-Chloroallyl aldehyde  (cytosol)
   Genes: 1598_._336_._peg_._421 or 1598_._336_._peg_._468 or 1598_._336_._peg_._675 or 1598_._336_._peg_._725
Subsystem: Chloroalkane and chloroalkene degradation

1. 5-O-(1-Carboxyvinyl)-3-phosphoshikimate phosphate-lyase (chorismate-forming), EC 4.2.3.5
   5-O--1-Carboxyvinyl-3-phosphoshikimate → Phosphate + Chorismate  (cytosol)
   Genes: 1598_._336_._peg_._2204
Subsystem: Phenylalanine, tyrosine and tryptophan biosynthesis

1. S-Adenosyl-L-methionine:5,7,4'-trihydroxyflavone 4'-O-methyltransferase, EC 2.1.1.75
   S-Adenosyl-L-methionine + Apigenin ⇌ S-Adenosyl-homocysteine + H+ + Acacetin  (cytosol)
   Genes: 1598_._336_._peg_._597
Subsystem: Flavone and flavonol biosynthesis

1. Farnesyl diphosphate:Isopentenyl diphosphate farnesyl cistransferase, EC 2.5.1.-
   Isopentenyldiphosphate + Farnesyldiphosphate → PPi + H+ + trans,trans,cis-Geranylgeranyl diphosphate  (cytosol)
   Genes: 1598_._336_._peg_._1683
Subsystem: rubber biosynthesis

1. beta-alanyl-CoA ammonia-lyase (acryloyl-CoA-forming), EC 4.3.1.6
   beta-Alanyl-CoA ⇌ NH3 + Acrylyl-CoA  (cytosol)
   Genes: 1598_._336_._peg_._1860
2. L-aspartate 1-carboxy-lyase (beta-alanine-forming), EC 4.1.1.11, 4.1.1.15
   L-Aspartate + H+ → CO2 + beta-Alanine  (cytosol)
   Genes: 1598_._336_._peg_._1927
Subsystem: beta-Alanine metabolism

1. nitrite:NADP+ oxidoreductase, EC 1.7.1.2, 1.7.1.3
   H2O + NADP + Nitrite ⇌ NADPH + H+ + Nitrate  (cytosol)
   Genes: 1598_._336_._peg_._1031
Subsystem: Nitrogen metabolism

1. dimethylallyl-diphosphate:leachianone-G 2''-dimethylallyltransferase, EC 2.5.1.71
   DMAPP + Leachianone G ⇌ PPi + H+ + Sophoraflavanone G  (cytosol)
   Genes: 1598_._336_._peg_._2288
Subsystem: sophoraflavanone G biosynthesis

1. rxn11040, EC 1.1.1.343, 1.1.1.44
   NAD + 6-Phospho-D-gluconate ⇌ NADH + CO2 + D-Ribulose5-phosphate  (cytosol)
   Genes: 1598_._336_._peg_._1182
Subsystem: heterolactic fermentation

1. F(1)-ATPase, EC 3.6.3.14, 7.1.2.2
   ADP [cytosol] + Phosphate [cytosol] + 4 H+ [extracellular] ⇌ H2O [cytosol] + ATP [cytosol] + 3 H+ [cytosol]
   Genes: 1598_._336_._peg_._818 and 1598_._336_._peg_._819 and 1598_._336_._peg_._820 and 1598_._336_._peg_._821
Subsystem: ATP biosynthesis

1. alanine racemase, EC 5.1.1.1
   L-Alanine ⇌ D-Alanine  (cytosol)
   Genes: 1598_._336_._peg_._534 or (1598_._336_._peg_._1286 or 1598_._336_._peg_._1949)
2. D-AlanineD-Alanine ligase (ADP-forming), EC 6.3.2.4
   ATP + 2 D-Alanine → ADP + Phosphate + H+ + Ala-Ala  (cytosol)
Subsystem: D-Alanine metabolism

1. (S)-malate hydro-lyase (fumarate-forming), EC 4.2.1.2
   L-Malate ⇌ H2O + Fumarate  (cytosol)
   Genes: 1598_._336_._peg_._425
Subsystem: Citrate cycle (TCA cycle)

1. CTP:3-deoxy-D-manno-octulosonate cytidylyltransferase, EC 2.7.7.38
   CTP + KDO → PPi + H+ + CMP-KDO  (cytosol)
   Genes: 1598_._336_._peg_._1684
Subsystem: Lipopolysaccharide biosynthesis

1. D-lactate dehydrogenase, EC 1.1.-.-, 1.1.2.4, 1.1.5.-
   D-Lactate + Ubiquinone-8 → Pyruvate + Ubiquinol-8  (cytosol)
   Genes: 1598_._336_._peg_._1008 or 1598_._336_._peg_._1197 or 1598_._336_._peg_._1254 or 1598_._336_._peg_._1678
Subsystem: superpathway of methylglyoxal degradation

1. dihydronicotinamide adenine dinucleotide-coenzyme Q reductase, EC 1.6.5.2, 1.6.5.3, 1.6.5.9
   NADH + H+ + Ubiquinone-8 → NAD + Ubiquinol-8  (cytosol)
   Genes: 1598_._336_._peg_._1508
Subsystem: aerobic respiration I (cytochrome c)

1. 2'-hydroxybiphenyl-2-sulfinate sulfohydrolase, EC 3.13.1.3
   H2O + 2'-Hydroxybiphenyl-2-sulfinate ⇌ Sulfite + 2-Biphenylol  (cytosol)
   Genes: 1598_._336_._peg_._1579
Subsystem: dibenzothiophene desulfurization

1. 3-Ketolactose galactohydrolase, EC 3.2.1.23
   H2O + 3-Ketolactose ⇌ beta-D-Glucose + 3-Keto-beta-D-galactose  (cytosol)
   Genes: 1598_._336_._peg_._1490
Subsystem: lactose degradation II

1. (3S)-3-Hydroxyacyl-CoA:NAD+ oxidoreductase, EC 1.1.1.35
   NAD + (Hydroxymethylphenyl)succinyl-CoA ⇌ NADH + H+ + Benzoylsuccinyl-CoA  (cytosol)
   Genes: 1598_._336_._peg_._623
Subsystem: Toluene degradation

1. violaxanthin-neoxanthin isomerase (epoxide-opening), EC 5.3.99.9
   Violaxanthin ⇌ Neoxanthin  (cytosol)
   Genes: 1598_._336_._peg_._574 or 1598_._336_._peg_._642
2. violaxanthin-neoxanthin isomerase (epoxide-opening), EC 5.3.99.9
   9'-cis-Neoxanthin ⇌ 9-cis-Violaxanthin  (cytosol)
   Genes: 1598_._336_._peg_._574 or 1598_._336_._peg_._642
Subsystem: Carotenoid biosynthesis

1. (Z)-phenylacetaldehyde-oxime hydro-lyase, EC 4.99.1.7
   (Z)-Phenylacetaldehyde oxime ⇌ H2O + Benzyl cyanide  (cytosol)
   Genes: 1598_._336_._peg_._534
Subsystem: Cyanoamino acid metabolism

1. Trichloroethanol:NAD+ oxidoreductase, EC 1.1.1.1
   NADH + H+ + Chloral hydrate ⇌ H2O + NAD + Trichloroethanol  (cytosol)
   Genes: 1598_._336_._peg_._421 or 1598_._336_._peg_._468 or 1598_._336_._peg_._675 or 1598_._336_._peg_._725
Subsystem: Metabolism of xenobiotics by cytochrome P450

1. CMP-N-acetylneuraminate:alpha-N-acetylneuraminyl-2,3-beta-D-galactoside alpha-2,8-N-acetylneuraminyltransferase, EC 2.4.99.8
   CMP-N-acetylneuraminate + GM3 ⇌ CMP + H+ + GD3  (cytosol)
   Genes: 1598_._336_._peg_._2264
2. D-Galactosyl-N-acetyl-D-galactosaminyl-(N-acetylneuraminyl)-D- galactosyl-D-glucosylceramide galactohydrolase, EC 3.2.1.23
   H2O + GM1 ⇌ Galactose + GM2  (cytosol)
   Genes: 1598_._336_._peg_._1490
Subsystem: Glycosphingolipid biosynthesis - ganglio series

1. 2-Isopentenyl-diphosphate:ATP delta2-isopentenyltransferase, EC 2.5.1.-, 2.5.1.112
   ATP + DMAPP ⇌ PPi + H+ + Isopentenyl-ATP  (cytosol)
   Genes: 1598_._336_._peg_._853
2. 2-Isopentenyl-diphosphate:ADP delta2-isopentenyltransferase, EC 2.5.1.-, 2.5.1.112
   ADP + DMAPP ⇌ PPi + H+ + Isopentenyl-ADP  (cytosol)
   Genes: 1598_._336_._peg_._853
Subsystem: Zeatin biosynthesis

1. rxn04658, EC 1.2.1.-
   NADPH + H+ + N2-Acetyl-L-aminoadipyl-delta-phosphate → NADP + Phosphate + N2-Acetyl-L-aminoadipate semialdehyde  (cytosol)
   Genes: 1598_._336_._peg_._1626
Subsystem: L-lysine biosynthesis V

1. (2E,6E)-farnesyl-diphosphate lyase [(3E,6E)-alpha-farnesene-forming], EC 4.2.3.46
   Farnesyldiphosphate ⇌ PPi + H+ + alpha-Farnesene  (cytosol)
   Genes: 1598_._336_._peg_._2204
Subsystem: Sesquiterpenoid and triterpenoid biosynthesis

1. 5-fluorouridine monophosphate:diphosphate phospho-alpha-D-ribosyl-transferase, EC 2.4.2.10
   PRPP + 5-FU ⇌ PPi + 5-Fluorouridine monophosphate  (cytosol)
   Genes: 1598_._336_._peg_._579
2. 5'-deoxy-5-fluorocytidine aminohydrolase, EC 3.5.4.5
   H2O + H+ + 5'-Deoxy-5-fluorocytidine ⇌ NH3 + Doxifluridine  (cytosol)
   Genes: 1598_._336_._peg_._1275 or 1598_._336_._peg_._1276 or 1598_._336_._peg_._2267
Subsystem: Drug metabolism - other enzymes

1. AMID5, EC 3.5.1.4
   H2O + Acrylamide → NH3 + Acrylate  (cytosol)
   Genes: 1598_._336_._peg_._700
Subsystem: Styrene degradation

1. methyloxaloacetate carboxy-lyase (2-oxobutanoate-forming), EC 4.1.1.3
   CO2 + 2-Oxobutyrate ⇌ H+ + Methyloxaloacetate  (cytosol)
   Genes: 1598_._336_._peg_._108
Subsystem: C5-Branched dibasic acid metabolism

1. 3,4-Dihydroxyphenylethyleneglycol:NAD+ oxidoreductase, EC 1.1.1.1
   NAD + 3,4-Dihydroxyphenylethyleneglycol ⇌ NADH + H+ + 3,4-Dihydroxymandelaldehyde  (cytosol)
   Genes: 1598_._336_._peg_._421 or 1598_._336_._peg_._468 or 1598_._336_._peg_._675 or 1598_._336_._peg_._725
Subsystem: Tyrosine metabolism

1. ATP:Sedoheptulose 7-phosphate 1-phosphotransferase, EC 2.7.1.11
   ATP + Sedoheptulose7-phosphate ⇌ ADP + H+ + Sedoheptulose 1,7-bisphosphate  (cytosol)
   Genes: 1598_._336_._peg_._2076 or 1598_._336_._peg_._466 or 1598_._336_._peg_._866
Subsystem: sedoheptulose bisphosphate bypass

1. D-glucose-6-phosphate:NADP+ 1-oxidoreductase, EC 1.1.1.363, 1.1.1.49
   NADP + D-glucose-6-phosphate ⇌ NADPH + H+ + 6-phospho-D-glucono-1-5-lactone  (cytosol)
   Genes: 1598_._336_._peg_._1183
Subsystem: pentose phosphate pathway (oxidative branch) I

1. S-adenosyl-L-methionine:S-adenosyl-L-methionine 3-amino-3-carboxypropyltransferase, EC 2.5.1.43
   3 S-Adenosyl-L-methionine ⇌ 4 H+ + 3 5-Methylthioadenosine + Nicotianamine  (cytosol)
   Genes: 1598_._336_._peg_._1158
Subsystem: 2'-deoxymugineic acid phytosiderophore biosynthesis

1. D-Arabinonate hydro-lyase, EC 4.2.1.5
   D-Arabinonate ⇌ H2O + 2-Dehydro-3-deoxy-D-xylonate  (cytosol)
   Genes: 1598_._336_._peg_._1453
Subsystem: superpathway of pentose and pentitol degradation

1. stearate-[acyl-carrier-protein] ligase, EC 6.2.1.20
   ATP + ocdca + ACP → PPi + AMP + 2 H+ + Octadecanoyl-ACP  (cytosol)
Subsystem: heptadecane biosynthesis

1. UDP-N-acetyl-D-glucosamine:undecaprenyl-phosphate N-acetyl-D-glucosamine phosphotransferase, EC 2.7.8.33
   UDP-N-acetylglucosamine + Undecaprenylphosphate → UMP + Undecaprenyl diphospho N-acetyl-glucosamine  (cytosol)
Subsystem: enterobacterial common antigen biosynthesis

1. (S)-3-methyl-2-oxopentanoate:NAD+ 2-oxidoreductase (CoA-methylbutanoylating), EC 1.2.1.-, 1.2.1.25
   NAD + CoA + 3MOP → NADH + CO2 + 2-Methylbutyryl-CoA  (cytosol)
Subsystem: L-isoleucine degradation I